Reactions with no subsystem in an organism or community that the file does not name (part 3 of 7)
Subsystem of Suppl1_candida_albicans_GSMM (mohammadmirhakkak/Calbicans_LRhamnosus_EpithelialCells_Interaction), a genome-scale metabolic model of an organism or community that the file does not name. It holds 1916 reactions.

506. 3-Acylpyruvate acylhydrolase (R00543KEGGR00543)
   H2O + 3-Acylpyruvate ⇌ pyruvate + Carboxylate  (cytosol)

507. r2117YCM606R00694
   pyruvate + L-phenylalanine ⇌ L-alanine + keto-phenylpyruvate  (cytosol)

508. RXN06975MetaCyc
   H2O + ala-asp ⇌ L-aspartate + L-alanine  (cytosol)

509. r567AORYZAER00483
   ATP + L-aspartate + NH3 → diphosphate + AMP + L-asparagine  (cytosol)

510. r0679YCM606R00485
   H2O + L-asparagine → L-aspartate + NH3  (cytosol)

511. r0208YCM606R01954
   ATP + L-aspartate + L-citrulline → diphosphate + AMP + N-(L-Arginino)succinate  (cytosol)

512. r0211YCM606R00578
   H2O + ATP + L-aspartate + L-glutamine → diphosphate + AMP + L-glutamate + L-asparagine  (cytosol)

513. r0469YCM606R00261
   L-glutamate → CO2 + gamma-aminobutyrate  (cytosol)

514. R339ANIGERR00667
   2-oxoglutarate + L-ornithine ⇌ L-glutamate + L-Glutamate 5-semialdehyde  (cytosol)

515. R406ANIGER
   5 L-glutamate + 3 (R)-3-methyl-2-oxobutanoate → 9 H2O + 2 2-oxoglutarate + 5 L-isoleucine  (cytosol)

516. protein-N6,N6-dimethyl-L-lysine,2-oxoglutarate:oxygen oxidoreductase (R10056KEGGR10056)
   2 oxygen + 2 2-oxoglutarate + Protein N6,N6-dimethyl-L-lysine → 2 CO2 + 2 succinate + 2 formaldehyde + Protein lysine  (cytosol)

517. 2-dehydropantoate formaldehyde-lyase (3-methyl-2-oxobutanoate-forming) (R01216KEGGR01216)
   2-dehydropantoate ⇌ formaldehyde + (R)-3-methyl-2-oxobutanoate  (cytosol)

518. r130AORYZAER06982
   glutathione + formaldehyde ⇌ S-hydroxymethylglutathione  (cytosol)

519. r129AORYZAER06983
   NAD(+) + S-hydroxymethylglutathione → NADH + S-formylglutathione  (cytosol)

520. R59ANIGERR00605
   NADH + formaldehyde → NAD(+) + Methanol  (cytosol)

521. RXN12750MetaCyc
   NAD(+) + 3-[(3aS,4S,5R,7aS)-5-hydroxy-7a-methyl-1-oxo-octahydro-1H-inden-4-yl]-3-hydroxypropanoyl-CoA ⇌ NADH + 3-[(3aS,4S,5R,7aS)-5-hydroxy-7a-methyl-1-oxo-octahydro-1H-inden-4-yl]-3-oxopropanoyl-CoA  (cytosol)

522. RXN12751MetaCyc
   H2O + 3-[(3aS,4S,5R,7aS)-5-hydroxy-7a-methyl-1-oxo-octahydro-1H-inden-4-yl]-3-oxopropanoyl-CoA ⇌ acetyl-CoA + 3-[(3aS,4S,5R,7aS)-5-hydroxy-7a-methyl-1-oxo-octahydro-1H-indene-4-carboxylate  (cytosol)

523. r0300YCM606R00351
   H2O + acetyl-CoA + oxaloacetate → CoA + citrate  (cytosol)

524. r0302YCM606R01325
   citrate → H2O + cis-aconitate  (cytosol)

525. r0280YCM606R01900
   H2O + cis-aconitate ⇌ isocitrate  (cytosol)

526. r0662YCM606R00479
   isocitrate → succinate + glyoxylate  (cytosol)

527. ASPAROXORXNMetaCyc
   glyoxylate + L-asparagine ⇌ glycine + 2-oxosuccinamate  (cytosol)

528. r759AORYZAE
   ATP + glycine + transfer RNA → diphosphate + AMP + Glycyl-tRNA(Gly)  (cytosol)

529. RXN06982MetaCyc
   H2O + gly-asn ⇌ glycine + L-asparagine  (cytosol)

530. 4-hydroxy-L-threonine aldolase (RXN06563MetaCyc)
   4-hydroxy-L-threonine ⇌ glycine + glycolaldehyde  (cytosol)

531. L-Kynurenine:glyoxylote aminotransferase (cyclizing) (R01957KEGGR01957)
   glyoxylate + L-Kynurenine ⇌ glycine + 4-(2-Aminophenyl)-2,4-dioxobutanoate  (cytosol)

532. r0506YCM606R03425
   glycine + Lipoylprotein → CO2 + S-Aminomethyldihydrolipoylprotein  (cytosol)

533. RXN06974MetaCyc
   H2O + gly-met ⇌ glycine + L-methionine  (cytosol)

534. r0914YCM606R04144
   ATP + glycine + 5-Phosphoribosylamine → ADP + phosphate + 5'-Phosphoribosylglycinamide  (cytosol)

535. r0152iAL1006R04326
   H2O + 5,10-methenyltetrahydrofolate + 5'-Phosphoribosylglycinamide → tetrahydrofolate + 5'-Phosphoribosyl-N-formylglycinamide  (cytosol)

536. r258iLC915R00936
   NAD(+) + tetrahydrofolate ⇌ NADH + dihydrofolate  (cytosol)

537. r0344YCM606R00939
   NADPH + dihydrofolate → NADP(+) + tetrahydrofolate  (cytosol)

538. r0079YCM606R04463
   H2O + ATP + L-glutamine + 5'-Phosphoribosyl-N-formylglycinamide → ADP + phosphate + L-glutamate + 2-(Formamido)-N1-(5'-phosphoribosyl)acetamidine  (cytosol)

539. r0476YCM606R00253
   ATP + L-glutamate + NH3 → ADP + phosphate + L-glutamine  (cytosol)

540. r0477YCM606R00768
   L-glutamine + D-fructose 6-phosphate → L-glutamate + D-glucosamine 6-phosphate  (cytosol)

541. r0018YCM606R01939
   L-glutamate + 2-Oxoadipate ⇌ 2-oxoglutarate + L-2-aminoadipate  (cytosol)

542. r0471YCM606R00248
   NADPH + 2-oxoglutarate + NH3 → H2O + NADP(+) + L-glutamate  (cytosol)

543. r0538YCM606R03243
   L-glutamate + 3-(imidazol-4-yl)-2-oxopropyl phosphate → 2-oxoglutarate + L-histidinol phosphate  (cytosol)

544. r0832YCM606
   2-oxoglutarate + lipoamide → CO2 + S(8)-succinyldihydrolipoamide  (cytosol)

545. r0831YCM606
   CoA + S(8)-succinyldihydrolipoamide → succinyl-CoA + dihydrolipoamide  (cytosol)

546. R283ANIGERR00829
   CoA + 3-oxoadipyl-CoA ⇌ acetyl-CoA + succinyl-CoA  (cytosol)

547. r0760YCM606R02058
   acetyl-CoA + D-glucosamine 6-phosphate ⇌ CoA + N-acetyl-D-glucosamine 6-phosphate  (cytosol)

548. r0882YCM606R08193
   N-acetyl-D-glucosamine 6-phosphate ⇌ N-Acetyl-alpha-D-glucosamine 1-phosphate  (cytosol)

549. r1069YCM606R00416
   UTP + N-Acetyl-alpha-D-glucosamine 1-phosphate ⇌ diphosphate + UDP-N-acetyl-D-glucosamine  (cytosol)

550. r0272YCM606R02335
   H2O + UDP-N-acetyl-D-glucosamine → UDP + chitin  (cytosol)

551. r0271YCM606R02333
   H2O + 3 chitin → 3 acetate + chitosan  (cytosol)

552. r0112YCM606R00235
   ATP + CoA + acetate → diphosphate + AMP + acetyl-CoA  (cytosol)

553. R64ANIGER
   NAD(+) + CoA + S-acetyldihydrolipoamide ⇌ NADH + acetyl-CoA + lipoamide  (cytosol)

554. 3-oxoacyl CoA thiolase (RXN12710MetaCyc)
   CoA + 3,22-dioxochol-4-en-24-oyl-CoA ⇌ acetyl-CoA + 3-oxo-23,24-bisnorchol-4-en-22-oyl-CoA  (cytosol)

555. acetyl-coenzyme A:acetyl alcohol acetyltransferase (RXN6762MetaCyc)
   acetyl-CoA + benzyl alcohol ⇌ CoA + benzylacetate  (cytosol)

556. r0162YCM606
   acetyl-CoA + 2-phenylethanol → CoA + phenethyl acetate  (cytosol)

557. RXN13045MetaCyc
   H2O + 5 CoA + 2 delta2,5-3,4,4-trimethylpimelyl-CoA ⇌ 4 acetyl-CoA + 3 isobutyryl-CoA  (cytosol)

558. r798AORYZAE
   H2O + acetyl-CoA + (R)-3-methyl-2-oxobutanoate → CoA + 2-isopropylmalate  (cytosol)

559. r618ANIDULANSR10170
   3-isopropylmalate ⇌ 2-isopropylmalate  (cytosol)

560. R400ANIGER
   9 H2O + NAD(+) + 2 2-isopropylmalate → NADH + 7 CO2 + (2S)-2-isopropyl-3-oxosuccinate  (cytosol)

561. r0061YCM606R04426
   NADH + (2S)-2-isopropyl-3-oxosuccinate → NAD(+) + 3-isopropylmalate  (cytosol)

562. ry136YCM606
   NAD(+) + (r)-3-hydroxyicosanoyl-coa → NADH + 3-oxoicosanoyl-CoA  (cytosol)

563. ry148YCM606
   CoA + 3-oxoicosanoyl-CoA → acetyl-CoA + stearoyl-CoA  (cytosol)

564. RXN9171MetaCyc
   H2O + acetyl-CoA + 2-oxohexa-4,5-cyclopropyl-5-enoate ⇌ CoA + 3-hydroxy-3-carboxy-4,5-cyclopropylhex-5-enoate  (cytosol)

565. RXN9172MetaCyc
   3-hydroxy-3-carboxy-4,5-cyclopropylhex-5-enoate ⇌ 2-hydroxy-3-carboxy-4,5-cyclopropylhex-5-enoate  (cytosol)

566. RXN9173MetaCyc
   2-hydroxy-3-carboxy-4,5-cyclopropylhex-5-enoate ⇌ 2-oxo-3-carboxy-4,5-cyclopropylhex-5-enoate  (cytosol)

567. RXN9174MetaCyc
   2-oxo-3-carboxy-4,5-cyclopropylhex-5-enoate ⇌ CO2 + beta-methylenecyclopropyl pyruvate  (cytosol)

568. r0111YCM606R00227
   H2O + acetyl-CoA → CoA + acetate  (cytosol)

569. r0518YCM606R03482
   H2O + N-Acetyl-D-glucosaminylphosphatidylinositol ⇌ acetate + 6-(alpha-D-glucosaminyl)-1-phosphatidyl-1D-myo-inositol  (cytosol)

570. ACETYLORNDEACETRXNMetaCyc
   H2O + N2-acetyl-L-ornithine ⇌ acetate + L-ornithine  (cytosol)

571. R346ANIGERR01398
   L-ornithine + carbamoyl phosphate → phosphate + L-citrulline  (cytosol)

572. L-Ornithine:2-oxo-acid aminotransferase (R01343KEGGR01343)
   L-ornithine + 2-Oxo acid ⇌ L-2-Amino acid + L-Glutamate 5-semialdehyde  (cytosol)

573. R449ANIGERR00245
   H2O + NAD(+) + L-Glutamate 5-semialdehyde → NADH + L-glutamate  (cytosol)

574. r0761YCM606R00259
   acetyl-CoA + L-glutamate → CoA + N-acetyl-L-glutamate  (cytosol)

575. r0115YCM606R02649
   ATP + N-acetyl-L-glutamate → ADP + N-acetyl-L-gamma-glutamyl phosphate  (cytosol)

576. r0759YCM606R03443
   NADPH + N-acetyl-L-gamma-glutamyl phosphate → NADP(+) + phosphate + N-acetyl-L-glutamate 5-semialdehyde  (cytosol)

577. r0118YCM606R02283
   L-glutamate + N-acetyl-L-glutamate 5-semialdehyde → 2-oxoglutarate + N2-acetyl-L-ornithine  (cytosol)

578. r0543YCM606R00271
   H2O + acetyl-CoA + 2-oxoglutarate → CoA + homocitrate  (cytosol)

579. r0027YCM606R03444
   homocitrate ⇌ H2O + but-1-ene-1,2,4-tricarboxylate  (cytosol)

580. r0542YCM606R04371
   H2O + but-1-ene-1,2,4-tricarboxylate ⇌ Homoisocitrate  (cytosol)

581. R411ANIGERR04862
   7 H2O + 13 NAD(+) + 2 Homoisocitrate → 13 NADH + 7 CO2 + Oxaloglutarate  (cytosol)

582. R412ANIGERR01936
   Oxaloglutarate ⇌ CO2 + 2-Oxoadipate  (cytosol)

583. r958AORYZAE
   11 CoA + 10 2-Oxoadipate → 7 H2O + 5 CO2 + 11 glutaryl-CoA  (cytosol)

584. GLUTARYLCOADEHYDROGRXNMetaCyc
   glutaryl-CoA + Electron-transferring flavoprotein ⇌ (E)-Glutaconyl-CoA + Reduced electron-transferring flavoprotein  (cytosol)

585. GLUTACONYLCOADECARBOXYLASERXNMetaCyc
   (E)-Glutaconyl-CoA → CO2 + Crotonoyl-CoA  (cytosol)

586. r904iLC915R03026
   H2O + Crotonoyl-CoA ⇌ (S)-3-Hydroxybutanoyl-CoA  (cytosol)

587. ry116YCM606
   H2O + Crotonoyl-CoA → (3R)-3-Hydroxybutanoyl-CoA  (cytosol)

588. ry133YCM606
   NAD(+) + (3R)-3-Hydroxybutanoyl-CoA → NADH + acetoacetyl-CoA  (cytosol)

589. r59iLC915R01975
   NADH + acetoacetyl-CoA → NAD(+) + (S)-3-Hydroxybutanoyl-CoA  (cytosol)

590. RXN66342MetaCyc
   NAD(+) + dehydroepiandrosterone ⇌ NADH + 5-Androstene-3,17-dione  (cytosol)

591. RXN12787MetaCyc
   NAD(+) + 3-oxo-24-ethyl-26-hydroxy-cholest-4-ene ⇌ NADH + 3-oxo-24-ethyl-26-al-cholest-4-ene  (cytosol)

592. RXN12786MetaCyc
   H2O + NAD(+) + 3-oxo-24-ethyl-26-al-cholest-4-ene ⇌ NADH + 3-oxo-24-ethyl-cholest-4-en-26-oate  (cytosol)

593. RXN12785MetaCyc
   ATP + CoA + 3-oxo-24-ethyl-cholest-4-en-26-oate ⇌ diphosphate + AMP + 3-oxo-24-ethyl-cholest-4-en-26-oyl-CoA  (cytosol)

594. r969AORYZAE
   H2O + NAD(+) + D-Lactaldehyde ⇌ NADH + (S)-lactate  (cytosol)

595. r0004YCM606R00196
   2 Ferricytochrome c + (S)-lactate → pyruvate + 2 Ferrocytochrome c  (cytosol)

596. ACETOOHBUTSYNRXNMetaCyc
   pyruvate + 2-oxobutanoate ⇌ CO2 + 2-aceto-2-hydroxy-butanoate  (cytosol)

597. ACETOOHBUTREDUCTOISOMRXNMetaCyc
   NADPH + 2-aceto-2-hydroxy-butanoate → NADP(+) + 2,3-Dihydroxy-3-methylpentanoate  (cytosol)

598. DIHYDROXYMETVALDEHYDRATRXNMetaCyc
   2,3-Dihydroxy-3-methylpentanoate → H2O + (S)-3-methyl-2-oxopentanoate  (cytosol)

599. r948iLC915R01209
   (R)-2,3-Dihydroxy-3-methylpentanoate ⇌ H2O + (S)-3-methyl-2-oxopentanoate  (cytosol)

600. r0064YCM606R03894
   (S)-3-methyl-2-oxopentanoate → CO2 + 2-methylbutanal  (cytosol)

601. r0166YCM606
   NADH + 2-methylbutanal → NAD(+) + 2-methylbutanol  (cytosol)

602. ry134YCM606
   NAD(+) + (r)-3-hydroxyhexanoyl-coa → NADH + 3-oxohexanoyl-CoA  (cytosol)

603. ry146YCM606
   CoA + 3-oxohexanoyl-CoA → acetyl-CoA + butyryl-CoA  (cytosol)

604. r0099YCM606R01624
   acetyl-CoA + Acyl-carrier protein → CoA + Acetyl-[acyl-carrier protein]  (cytosol)

605. r1194AORYZAE
   2 NADPH + Malonyl-[acyl-carrier protein] + Acetyl-[acyl-carrier protein] → H2O + 2 NADP(+) + CO2 + Acyl-carrier protein + Butyryl-[acp]  (cytosol)

606. r1629AORYZAE
   3 Diacylglycerol + Acyl-carrier protein → 2 B00002 + 2 H2O + Acyl-[acp] + 3 1-monoglycerides  (cytosol)

607. r1615AORYZAE
   3 B00002 + 2 H2O + 3 Diacylglycerol + long-chain acyl-CoAs → CoA + 3 Triacylglycerol  (cytosol)

608. acyl-ACP:1-acyl-sn-glycerol-3-phosphate 2-O-acyltransferase (R09381KEGGR09381)
   2 B00002 + 2 H2O + Acyl-[acp] + 3 1-acyl-sn-glycerol 3-phosphate → Acyl-carrier protein + 3 phosphatidate  (cytosol)

609. ry206YCM606
   H2O + phosphatidate → phosphate + Diacylglycerol  (cytosol)

610. ry390YCM606
   Diacylglycerol + CDP-choline → CMP + phosphatidylcholine  (cytosol)

611. ry966YCM606
   H2O + phosphatidylcholine → choline + phosphatidate  (cytosol)

612. r516iLC915R07386
   choline + O-1-Alk-1-enyl-2-acyl-sn-glycero-3-phosphoethanolamine ⇌ ethanolamine + Plasmenylcholine  (cytosol)

613. r0368YCM606R01468
   ATP + ethanolamine → ADP + Ethanolamine phosphate  (cytosol)

614. r954iLC915R00748
   H2O + Ethanolamine phosphate → phosphate + acetaldehyde + NH3  (cytosol)

615. r0095YCM606
   2 acetaldehyde → (R)-acetoin  (cytosol)

616. r0003YCM606R02946
   NAD(+) ⇌ NADH + (R)-acetoin  (cytosol)

617. r1333iLC915R06516
   sphingosine-1-phosphate ⇌ Ethanolamine phosphate + Hexadecenal  (cytosol)

618. r0309iAL1006R01469
   H2O + oxygen + ethanolamine → H2O2 + glycolaldehyde + NH3  (cytosol)

619. R88ANIGERR01333
   H2O + NAD(+) + glycolaldehyde → NADH + glycolate  (cytosol)

620. r0106iAL1006R00717
   NAD(+) + glycolate → NADH + glyoxylate  (cytosol)

621. R517ANIGERR00469
   H2O + (-)-ureidoglycolate ⇌ CO2 + glyoxylate + 2 NH3  (cytosol)

622. r0716YCM606R00472
   H2O + acetyl-CoA + glyoxylate → CoA + (S)-malate  (cytosol)

623. r0718YCM606R00214
   NAD(+) + (S)-malate → NADH + CO2 + pyruvate  (cytosol)

624. r0958YCM606R00344
   ATP + pyruvate + bicarbonate → ADP + phosphate + oxaloacetate  (cytosol)

625. r0713YCM606R00342
   NADH + oxaloacetate → NAD(+) + (S)-malate  (cytosol)

626. r0696YCM606R01446
   H2O + NAD(+) + (S)-lactaldehyde → NADH + (S)-lactate  (cytosol)

627. RXN14121MetaCyc
   NAD(+) + beta-methyl-D-malate ⇌ NADH + methyloxaloacetate  (cytosol)

628. r0764YCM606R00103
   H2O + NAD(+) → AMP + NMN  (cytosol)

629. R596ANIGERR01270
   H2O + NMN → D-ribose 5-phosphate + nicotinamide  (cytosol)

630. D-sedoheptulose-7-phosphate:thiamin diphosphate glycolaldehydetransferase (R06863KEGGR06863)
   D-ribose 5-phosphate + 2-(1,2-Dihydroxyethyl)-TPP → thiamin diphosphate + sedoheptulose 7-phosphate  (cytosol)

631. R31ANIGERR01827
   D-glyceraldehyde 3-phosphate + sedoheptulose 7-phosphate ⇌ D-erythrose 4-phosphate + beta-D-fructofuranose 6-phosphate  (cytosol)

632. R30ANIGERR01830
   D-xylulose 5-phosphate + D-erythrose 4-phosphate ⇌ D-glyceraldehyde 3-phosphate + beta-D-fructofuranose 6-phosphate  (cytosol)

633. r913iLC915R02340
   Indoleglycerol phosphate ⇌ D-glyceraldehyde 3-phosphate + Indole  (cytosol)

634. R29ANIGERR01641
   D-ribose 5-phosphate + D-xylulose 5-phosphate ⇌ D-glyceraldehyde 3-phosphate + sedoheptulose 7-phosphate  (cytosol)

635. R14ANIGERR01070
   Glycerone phosphate + D-glyceraldehyde 3-phosphate → beta-D-Fructose 1,6-bisphosphate  (cytosol)

636. R15ANIGERR01015
   Glycerone phosphate ⇌ D-glyceraldehyde 3-phosphate  (cytosol)

637. R16ANIGERR01061
   NAD(+) + phosphate + D-glyceraldehyde 3-phosphate ⇌ NADH + 3-phospho-D-glyceroyl phosphate  (cytosol)

638. r0892YCM606R01512
   ADP + 3-phospho-D-glyceroyl phosphate → ATP + 3-phospho-D-glycerate  (cytosol)

639. r0891YCM606R01513
   NAD(+) + 3-phospho-D-glycerate → NADH + 3-Phosphonooxypyruvate  (cytosol)

640. r0918YCM606R04173
   L-glutamate + 3-Phosphonooxypyruvate ⇌ 2-oxoglutarate + O-phospho-L-serine  (cytosol)

641. L-2-hydroxyglutarate oxidase (RXN05364MetaCyc)
   oxygen + (S)-2-hydroxyglutarate ⇌ 2-oxoglutarate + H2O2  (cytosol)

642. r782AORYZAE
   2-oxoglutarate + L-valine ⇌ L-glutamate + (R)-3-methyl-2-oxobutanoate  (cytosol)

643. r0346YCM606R02237
   ATP + L-glutamate + 7,8-dihydropteroate → ADP + phosphate + dihydrofolate  (cytosol)

644. r0989YCM606R02315
   NADPH + L-glutamate + L-2-aminoadipate 6-semialdehyde → H2O + NADP(+) + L-saccharopine  (cytosol)

645. r0988YCM606R00715
   H2O + NAD(+) + L-saccharopine → NADH + 2-oxoglutarate + L-lysine  (cytosol)

646. 2-oxoglutarate carboxylase (R08201KEGGR08201)
   ATP + 2-oxoglutarate + bicarbonate → ADP + phosphate + Oxalosuccinate  (cytosol)

647. r91AORYZAE
   NAD(+) + CoA + 2-oxoglutarate → NADH + CO2 + succinyl-CoA  (cytosol)

648. ornithine succinyltransferase (RXN7561MetaCyc)
   L-ornithine + succinyl-CoA ⇌ CoA + N2-succinyl-L-ornithine  (cytosol)

649. r0081YCM606R00830
   glycine + succinyl-CoA → CoA + CO2 + 5-aminolevulinate  (cytosol)

650. r0935YCM606R00036
   2 5-aminolevulinate → 2 H2O + porphobilinogen  (cytosol)

651. r0557YCM606R00084
   H2O + 4 porphobilinogen → hydroxymethylbilane + 4 NH3  (cytosol)

652. r1083YCM606R03165
   hydroxymethylbilane → H2O + uroporphyrinogen III  (cytosol)

653. r1081YCM606R03197
   uroporphyrinogen III → 4 CO2 + coproporphyrinogen III  (cytosol)

654. r0304YCM606R03220
   oxygen + coproporphyrinogen III → 2 H2O + 2 CO2 + protoporphyrinogen  (cytosol)

655. r0942YCM606R03222
   3 oxygen + 2 protoporphyrinogen → 6 H2O + 2 protoporphyrin  (cytosol)

656. r1753AORYZAE
   protoporphyrin + Fe2+ → heme b  (cytosol)

657. r1756AORYZAER02480
   heme b + apocytochrome C ⇌ cytochrome c  (cytosol)

658. r0436YCM606R00310
   protoporphyrin + Fe2+ → heme b  (cytosol)

659. r1741AORYZAER02272
   glutamate-1-semialdehyde ⇌ 5-aminolevulinate  (cytosol)

660. R360ANIGERR00114
   NADPH + 2-oxoglutarate + L-glutamine → NADP(+) + 2 L-glutamate  (cytosol)

661. R351ANIGERR02282
   L-glutamate + N2-acetyl-L-ornithine ⇌ L-ornithine + N-acetyl-L-glutamate  (cytosol)

662. r522ANIDULANSR00670
   L-ornithine → CO2 + putrescine  (cytosol)

663. r524ANIDULANS
   2 S-adenosyl-L-methionine + 5 putrescine → 4 H2O + 2 5'-S-methyl-5'-thioadenosine + 4 spermidine  (cytosol)

664. r497iLC915R08359
   S-adenosylmethioninamine + cadaverine ⇌ 5'-S-methyl-5'-thioadenosine + aminopropylcadaverine  (cytosol)

665. r0075YCM606R01402
   phosphate + 5'-S-methyl-5'-thioadenosine → adenine + S-methyl-5-thio-alpha-D-ribose 1-phosphate  (cytosol)

666. 5'-fluoro-5'-deoxy-adenosine phosphorylase (RXN11743MetaCyc)
   phosphate + 5'-deoxy-5'-fluoroadenosine ⇌ adenine + 5-fluoro-5-deoxy-D-ribose-1-phosphate  (cytosol)

667. r0139YCM606R00190
   5-phospho-alpha-D-ribose 1-diphosphate + adenine → diphosphate + AMP  (cytosol)

668. r0608iAL1006R07392
   S-methyl-5-thio-alpha-D-ribose 1-phosphate → H2O + 5-(methylsulfanyl)-2,3-dioxopentyl phosphate  (cytosol)

669. r735iLC915R07395
   H2O + 5-(methylsulfanyl)-2,3-dioxopentyl phosphate → phosphate + 1,2-dihydroxy-5-(methylthio)pent-1-en-3-one  (cytosol)

670. r104iLC915R07364
   oxygen + 1,2-dihydroxy-5-(methylthio)pent-1-en-3-one → formate + 4-methylthio-2-oxobutanoate  (cytosol)

671. 2-oxo-4-methylthiobutanoate carboxy-lyase (RXN7704MetaCyc)
   4-methylthio-2-oxobutanoate ⇌ CO2 + 3-methylthiopropanal  (cytosol)

672. RXN7706MetaCyc
   NADH + 3-methylthiopropanal ⇌ NAD(+) + methionol  (cytosol)

673. D-proline reductase (PRDABSTRXNMetaCyc)
   NADH + D-proline ⇌ NAD(+) + 5-aminopentanoate  (cytosol)

674. R71ANIGERR01735
   H2O + NAD(+) + D-Lactaldehyde → NADH + (R)-lactate  (cytosol)

675. r0001YCM606R00197
   2 Ferricytochrome c + (R)-lactate → pyruvate + 2 Ferrocytochrome c  (cytosol)

676. N24664614640RXNMetaCyc
   pyruvate + (R)-3-amino-2-methylpropanoate ⇌ L-alanine + (S)-Methylmalonate semialdehyde  (cytosol)

677. L,D-carboxypeptidase (RXN02061MetaCyc)
   H2O + UDP-N-acetylmuramoyl-L-alanyl-D-gamma-glutamyl-meso-2,6-diaminoheptanedioate-D-alanine ⇌ L-alanine + UDP-N-acetylmuramoyl-L-alanyl-D-gamma-glutamyl-meso-2,6-diaminopimelate  (cytosol)

678. r0156YCM606R00369
   glyoxylate + L-alanine → pyruvate + glycine  (cytosol)

679. Pyruvate-oxime:acetone oximinotransferase (R03796KEGGR03796)
   acetone + pyruvic oxime ⇌ pyruvate + acetone-oxime  (cytosol)

680. r0961YCM606R00209
   NAD(+) + CoA + pyruvate → NADH + CO2 + acetyl-CoA  (cytosol)

681. r0252YCM606
   acetyl-CoA + (R)-carnitine ⇌ CoA + O-acetylcarnitine  (cytosol)

682. r722ANIDULANSR00234
   peptide + acetyl-CoA ⇌ CoA + Nalpha-Acetylpeptide  (cytosol)

683. r0103YCM606R00238
   2 acetyl-CoA → CoA + acetoacetyl-CoA  (cytosol)

684. r0559YCM606R01978
   H2O + acetyl-CoA + acetoacetyl-CoA → CoA + (S)-3-hydroxy-3-methylglutaryl-CoA  (cytosol)

685. r0558YCM606R02082
   2 NADPH + (S)-3-hydroxy-3-methylglutaryl-CoA → 2 NADP(+) + CoA + (R)-mevalonate  (cytosol)

686. r0738YCM606
   UTP + (R)-mevalonate → UDP + (R)-5-Phosphomevalonate  (cytosol)

687. r0904YCM606R03245
   ATP + (R)-5-Phosphomevalonate → ADP + (R)-5-Diphosphomevalonate  (cytosol)

688. r0739YCM606R01121
   ATP + (R)-5-Diphosphomevalonate → ADP + phosphate + CO2 + isopentenyl diphosphate  (cytosol)

689. r0285YCM606R05611
   isopentenyl diphosphate + all-trans-heptaprenyl diphosphate → diphosphate + octaprenyl diphosphate  (cytosol)

690. r0287YCM606R08747
   isopentenyl diphosphate + all-trans-nonaprenyl diphosphate → diphosphate + all-trans-decaprenyl diphosphate  (cytosol)

691. RXN9358MetaCyc
   1,4-dihydroxy-2-naphthoate + all-trans-decaprenyl diphosphate ⇌ CO2 + diphosphate + demethylmenaquinol-10  (cytosol)

692. RXN9230MetaCyc
   4-hydroxybenzoate + all-trans-decaprenyl diphosphate ⇌ diphosphate + 3-decaprenyl-4-hydroxybenzoate  (cytosol)

693. r0281YCM606R02061
   isopentenyl diphosphate + 2-trans,6-trans-farnesyl diphosphate → diphosphate + geranylgeranyl diphosphate  (cytosol)

694. geranylgeranyl-diphosphate:geranylgeranyl-diphosphate geranylgeranyltransferase (15-cis-phytoene forming) (R10177KEGGR10177)
   2 geranylgeranyl diphosphate ⇌ 2 diphosphate + 15-cis-phytoene  (cytosol)

695. r0282YCM606R07475
   isopentenyl diphosphate + geranylgeranyl diphosphate → diphosphate + pentaprenyl diphosphate  (cytosol)

696. r0283YCM606R05613
   isopentenyl diphosphate + pentaprenyl diphosphate → diphosphate + all-trans-Hexaprenyl diphosphate  (cytosol)

697. RXN9217MetaCyc
   all-trans-Hexaprenyl diphosphate + 1,4-dihydroxy-2-naphthoate ⇌ CO2 + diphosphate + demethylmenaquinol-6  (cytosol)

698. r0555YCM606R05616
   4-hydroxybenzoate + all-trans-Hexaprenyl diphosphate → diphosphate + 3-Hexaprenyl-4-hydroxybenzoate  (cytosol)

699. r0043YCM606R06865
   oxygen + 2 3-Hexaprenyl-4-hydroxybenzoate → 2 3-Hexaprenyl-4,5-dihydroxybenzoate  (cytosol)

700. r0985YCM606R04711
   S-adenosyl-L-methionine + 3-Hexaprenyl-4,5-dihydroxybenzoate → S-adenosyl-L-homocysteine + 3-Hexaprenyl-4-hydroxy-5-methoxybenzoate  (cytosol)

701. r0044YCM606R06866
   3-Hexaprenyl-4-hydroxy-5-methoxybenzoate → CO2 + 2-hexaprenyl-6-methoxyphenol  (cytosol)

702. r0022YCM606R04982
   oxygen + 2-hexaprenyl-6-methoxyphenol → H2O + 2-hexaprenyl-6-methoxy-1,4-benzoquinone  (cytosol)

703. r0021YCM606R04983
   S-adenosyl-L-methionine + 2-hexaprenyl-6-methoxy-1,4-benzoquinone → S-adenosyl-L-homocysteine + 2-Hexaprenyl-3-methyl-6-methoxy-1,4-benzoquinone  (cytosol)

704. r0284YCM606R05612
   isopentenyl diphosphate + all-trans-Hexaprenyl diphosphate → diphosphate + all-trans-heptaprenyl diphosphate  (cytosol)

705. RXN9222MetaCyc
   4-hydroxybenzoate + all-trans-heptaprenyl diphosphate ⇌ diphosphate + 3-heptaprenyl-4-hydroxybenzoate  (cytosol)

706. 1,4-dihydroxy-2-naphthoate heptaprenyltransferase (RXN9190MetaCyc)
   1,4-dihydroxy-2-naphthoate + all-trans-heptaprenyl diphosphate ⇌ CO2 + diphosphate + demethylmenaquinol-7  (cytosol)

707. r0462YCM606R02003
   isopentenyl diphosphate + geranyl diphosphate → diphosphate + 2-trans,6-trans-farnesyl diphosphate  (cytosol)

708. trans,trans-Farnesyl-diphosphate sesquiterpenoid-lyase (isomerizing) (R02310KEGGR02310)
   2-trans,6-trans-farnesyl diphosphate ⇌ neryl diphosphate  (cytosol)

709. phellandrene synthase (RXN11284MetaCyc)
   2 neryl diphosphate ⇌ 2 diphosphate + 3 (-)-alpha-pinene  (cytosol)

710. RXN12972MetaCyc
   NADH + oxygen + (-)-alpha-pinene ⇌ H2O + NAD(+) + alpha-pinene oxide  (cytosol)

711. r1716AORYZAE
   H2O + NAD(+) → AMP + nicotinamide mononucleotide  (cytosol)

712. ry132YCM606
   NAD(+) + (S)-3-hydroxyhexacosanoyl-CoA → NADH + 3-oxohexacosanoyl-CoA  (cytosol)

713. ry29YCM606
   NADPH + 3-oxohexacosanoyl-CoA → NADP(+) + (S)-3-hydroxyhexacosanoyl-CoA  (cytosol)

714. ry36YCM606
   (S)-3-hydroxyhexacosanoyl-CoA ⇌ H2O + trans-hexacos-2-enoyl-CoA  (cytosol)

715. ry43YCM606
   NADPH + trans-hexacos-2-enoyl-CoA → NADP(+) + hexacosanoyl-CoA  (cytosol)

716. r0122YCM606
   oxygen + hexacosanoyl-CoA → H2O2 + trans-hexacos-2-enoyl-CoA  (cytosol)

717. r0266YCM606R06527
   phytosphingosine + hexacosanoyl-CoA → CoA + ceramide-2 (C26)  (cytosol)

718. ry1330YCM606
   1-phosphatidyl-1D-myo-inositol + ceramide-2 (C26) → Diacylglycerol + inositol-P-ceramide B (C26)  (cytosol)

719. r1647AORYZAE
   Diacylglycerol + Phosphatidylserine → Triacylglycerol + lysophosphatidylserine  (cytosol)

720. ry1158YCM606
   4 Diacylglycerol → 7 B00002 + 14 H2O + palmitoleate + 1-monoglycerides  (cytosol)

721. r1188AORYZAE
   4 B00002 + 3 Malonyl-[acyl-carrier protein] + 2 Acetyl-[acyl-carrier protein] → H2O + CO2 + Acyl-carrier protein + 4 3-oxoacyl-[acp]  (cytosol)

722. 2,3-Dehydroacyl-CoA:sn-glycerol-3-phosphate O-acyltransferase (R02617KEGGR02617)
   2 B00002 + 2 H2O + 3 sn-glycerol 3-phosphate + 2,3-Dehydroacyl-CoA → CoA + 3 1-acyl-sn-glycerol 3-phosphate  (cytosol)

723. ry1102YCM606
   H2O + 1-acyl-sn-glycerol 3-phosphate → phosphate + 1-monoglycerides  (cytosol)

724. ry1170YCM606
   7 1-monoglycerides → 7 B00002 + 14 H2O + 4 glycerol + palmitate  (cytosol)

725. 2,3-Dehydroacyl-CoA:1-acyl-sn-glycerol-3-phosphate 2-O-acyltransferase (R02760KEGGR02760)
   2 B00002 + 2 H2O + 2,3-Dehydroacyl-CoA + 3 1-acyl-sn-glycerol 3-phosphate ⇌ CoA + 3 phosphatidate  (cytosol)

726. R986ANIGERR02239
   H2O + phosphatidate → phosphate + 1,2-Diacyl-sn-glycerol  (cytosol)

727. r662iLC915R01321
   CDP-choline + 1,2-Diacyl-sn-glycerol ⇌ CMP + phosphatidylcholine  (cytosol)

728. phosphatidylcholine acylhydrolase (R01309KEGGR01309)
   2 H2O + phosphatidylcholine → 2 fatty acid + sn-glycero-3-phosphocholine  (cytosol)

729. r0497YCM606R01030
   H2O + sn-glycero-3-phosphocholine → sn-glycerol 3-phosphate + choline  (cytosol)

730. r0490YCM606R00848
   FAD + sn-glycerol 3-phosphate → Glycerone phosphate + FADH2  (cytosol)

731. r0322YCM606R02568
   Glycerone phosphate + D-glyceraldehyde → D-fructose 1-phosphate  (cytosol)

732. fructose-1-phosphatase (R08548KEGGR08548)
   H2O + D-fructose 1-phosphate → phosphate + D-fructose  (cytosol)

733. ITP:D-fructose 6-phosphotransferase (R00876KEGGR00876)
   ITP + D-fructose → D-fructose 6-phosphate + IDP  (cytosol)

734. r0090YCM606
   ATP + D-fructose 6-phosphate → ADP + beta-D-fructose 2,6-bisphosphate  (cytosol)

735. R205ANIGERR02731
   H2O + beta-D-fructose 2,6-bisphosphate → phosphate + beta-D-fructofuranose 6-phosphate  (cytosol)

736. R204ANIGERR02732
   ATP + beta-D-fructofuranose 6-phosphate ⇌ ADP + beta-D-fructose 2,6-bisphosphate  (cytosol)

737. r0448YCM606R00763
   H2O + beta-D-fructose 2,6-bisphosphate → phosphate + D-fructose 6-phosphate  (cytosol)

738. RXN6182MetaCyc
   alpha-D-glucose 6-phosphate ⇌ D-fructose 6-phosphate  (cytosol)

739. r0467YCM606R00771
   D-glucose 6-phosphate ⇌ D-fructose 6-phosphate  (cytosol)

740. r0723YCM606R00772
   D-mannose 6-phosphate ⇌ D-fructose 6-phosphate  (cytosol)

741. r0886YCM606R00756
   ATP + D-fructose 6-phosphate → ADP + D-fructose 1,6-bisphosphate  (cytosol)

742. R10ANIGERR03321
   beta-D-glucose 6-phosphate ⇌ beta-D-fructofuranose 6-phosphate  (cytosol)

743. R292ANIGER
   L-glutamine + beta-D-fructofuranose 6-phosphate → L-glutamate + D-glucosamine 6-phosphate  (cytosol)

744. R458ANIGER
   2 H2O + gamma-Amino-gamma-cyanobutanoate ⇌ L-glutamate + NH3  (cytosol)

745. r0026YCM606R07396
   L-glutamate + 4-methylthio-2-oxobutanoate → 2-oxoglutarate + L-methionine  (cytosol)

746. gamma-butyrobetaine dioxygenase (N146144611461RXNMetaCyc)
   oxygen + 2-oxoglutarate + 4-Trimethylammoniobutanoate → CO2 + succinate + (R)-carnitine  (cytosol)

747. carnitine racemase (CARNRACERXNMetaCyc)
   D-carnitine ⇌ (R)-carnitine  (cytosol)

748. r1032iAL1006
   butyryl-CoA + (R)-carnitine ⇌ CoA + butyrylcarnitine  (cytosol)

749. RXN0299MetaCyc
   oxygen + 2-oxoglutarate + taurine → CO2 + succinate + sulfite + aminoacetaldehyde  (cytosol)

750. RXN1223MetaCyc
   sulfite + UDP-alpha-D-glucose ⇌ H2O + UDP-6-sulfoquinovose  (cytosol)

751. rxn00625 (R00864KEGGR00864)
   3 sulfite + Sulfur ⇌ 3 thiosulfate  (cytosol)

752. THIOSULFATESULFURTRANSFERASERXNMetaCyc
   thiosulfate + hydrogen cyanide ⇌ sulfite + thiocyanate  (cytosol)

753. r523AORYZAER00533
   H2O + oxygen + sulfite → H2O2 + sulfate  (cytosol)

754. Glutathione S-transferase (R08512KEGGR08512)
   glutathione + Ester sulfate ⇌ sulfate + R-S-Glutathione  (cytosol)

755. r1025YCM606R00529
   ATP + sulfate → diphosphate + 5'-adenylyl sulfate  (cytosol)

756. r0154YCM606R00509
   ATP + 5'-adenylyl sulfate → ADP + 3'-phospho-5'-adenylyl sulfate  (cytosol)

757. R1006ANIGERR02021
   3'-phospho-5'-adenylyl sulfate + Reduced thioredoxin → adenosine 3',5'-bisphosphate + sulfite + Oxidized thioredoxin  (cytosol)

758. r0032YCM606R00188
   H2O + adenosine 3',5'-bisphosphate → phosphate + AMP  (cytosol)

759. r734iLC915R00508
   H2O + 3'-phospho-5'-adenylyl sulfate → phosphate + 5'-adenylyl sulfate  (cytosol)

760. N24654614663RXNMetaCyc
   S-adenosyl-L-methionine + F- ⇌ L-methionine + 5'-deoxy-5'-fluoroadenosine  (cytosol)

761. r872AORYZAE
   7 ATP + 4 transfer RNA + 6 L-methionine → 2 H2O + 8 diphosphate + AMP + 6 L-methionyl-tRNA(Met)  (cytosol)

762. RXN06985MetaCyc
   H2O + methionine-alanine dipeptide ⇌ L-methionine + L-alanine  (cytosol)

763. r0726YCM606R00177
   H2O + ATP + L-methionine → phosphate + diphosphate + S-adenosyl-L-methionine  (cytosol)

764. r0145YCM606R00178
   S-adenosyl-L-methionine → CO2 + S-adenosylmethioninamine  (cytosol)

765. r1002YCM606R02869
   spermidine + S-adenosylmethioninamine → 5'-S-methyl-5'-thioadenosine + spermine  (cytosol)

766. r0937YCM606R09076
   H2O + oxygen + spermine → H2O2 + spermidine + 3-aminopropanal  (cytosol)

767. Spermidine:eIF5A-lysine 4-aminobutyltransferase (propane-1,3-diamine-forming) (R05329KEGGR05329)
   spermidine + [eIF5A-precursor]-lysine ⇌ trimethylenediamine + [eIF5A-precursor]-deoxyhypusine  (cytosol)

768. r242iLC915R03139
   H2O + oxygen + trimethylenediamine → H2O2 + NH3 + 3-aminopropanal  (cytosol)

769. dehydrospermidine:[enzyme]-lysine N-4-aminobutylidenetransferase (R07479KEGGR07479)
   [eIF5A-precursor]-lysine + Dehydrospermidine ⇌ trimethylenediamine + N-(4-Aminobutylidene)-[eIF5A-precursor]-lysine  (cytosol)

770. [eIF5A-precursor]-deoxyhypusine:NAD+ oxidoreductase (R07478KEGGR07478)
   NADH + N-(4-Aminobutylidene)-[eIF5A-precursor]-lysine ⇌ NAD(+) + [eIF5A-precursor]-deoxyhypusine  (cytosol)

771. r933ANIDULANS
   2 H2O + 3 ATP + 7 NAD(+) + 3 CoA + 2 FAD + palmitate → 2 NADH + 4 diphosphate + AMP + 3 acetyl-CoA + 7 FADH2  (cytosol)

772. geraniol acetyl CoA acetyltransferase (RXN9192MetaCyc)
   acetyl-CoA + geraniol ⇌ CoA + geranyl acetate  (cytosol)

773. Acetyl-CoA:D-amino-acid N-acetyltransferase (R02191KEGGR02191)
   acetyl-CoA + D-Amino acid ⇌ CoA + an N-acetyl-D-amino acid  (cytosol)

774. RXN02043MetaCyc
   2 H2O + CoA + 2-[(1R,6S)-1,6-dihydroxycyclohexa-2,4-dien-1-yl]acetyl-coA ⇌ acetyl-CoA + 3-hydroxyadipyl-CoA  (cytosol)

775. RXN1G4MetaCyc
   acetyl-CoA + desacetylmycothiol ⇌ CoA + 1-D-myo-inosityl-2-(N-acetylcysteinyl)amido-2-deoxy-alpha-D-glucopyranoside  (cytosol)

776. p-coumaryl alcohol acetyltransferase (RXN12954MetaCyc)
   acetyl-CoA + 4-coumaryl alcohol ⇌ CoA + coumaryl acetate  (cytosol)

777. r0024YCM606R01213
   H2O + acetyl-CoA + (R)-3-methyl-2-oxobutanoate → CoA + 2-isopropylmalate  (cytosol)

778. r0023YCM606R03968
   H2O + 2-isopropylmaleate ⇌ 2-isopropylmalate  (cytosol)

779. r0992YCM606R00586
   acetyl-CoA + L-serine → CoA + O-acetyl-L-serine  (cytosol)

780. r0312YCM606R00897
   H2S + O-acetyl-L-serine → acetate + L-cysteine  (cytosol)

781. r663AORYZAER00893
   oxygen + L-cysteine → 3-sulfino-L-alanine  (cytosol)

782. r852iLC915R02466
   3-sulfino-L-alanine → CO2 + hypotaurine  (cytosol)

783. HYPOTAURINEDEHYDROGENASERXNMetaCyc
   H2O + NAD(+) + hypotaurine → NADH + taurine  (cytosol)

784. r666AORYZAE
   oxygen + 4 L-cysteine → 2 H2O + 2 L-cystine  (cytosol)

785. RXN1G121MetaCyc
   ATP + L-cysteine + 1-(2-amino-2-deoxy-alpha-D-glucopyranoside)-1D-myo-inositol ⇌ diphosphate + AMP + desacetylmycothiol  (cytosol)

786. r671AORYZAE
   7 ATP + 4 transfer RNA + 6 L-cysteine → 2 H2O + 8 diphosphate + AMP + 6 L-Cysteinyl-tRNA(Cys)  (cytosol)

787. r670iLC915R07460
   L-cysteine + [Enzyme]-cysteine ⇌ L-alanine + [Enzyme]-S-sulfanylcysteine  (cytosol)

788. r2112YCM606R01959
   pyruvate + L-Kynurenine ⇌ H2O + L-alanine + kynurenic acid  (cytosol)

789. r0559iAL1006R00585
   pyruvate + L-serine ⇌ L-alanine + 3-hydroxypyruvate  (cytosol)

790. RXN06979MetaCyc
   H2O + ala-leu ⇌ L-leucine + L-alanine  (cytosol)

791. r826AORYZAE
   7 ATP + 4 transfer RNA + 6 L-leucine → 2 H2O + 8 diphosphate + AMP + 6 L-Leucyl-tRNA  (cytosol)

792. RXN06978MetaCyc
   H2O + ala-his ⇌ L-alanine + L-histidine  (cytosol)

793. RXN06980MetaCyc
   H2O + ala-thr ⇌ L-alanine + L-threonine  (cytosol)

794. r1040YCM606R00751
   L-threonine → glycine + acetaldehyde  (cytosol)

795. RXN06983MetaCyc
   H2O + gly-gln ⇌ glycine + L-glutamine  (cytosol)

796. r2071YCM606
   3 glycine + L-cysteine + D-xylulose 5-phosphate + O-acetyl-L-homoserine → 2 H2O + 2 CO2 + 2 pyruvate + acetate + gamma-aminobutyrate + 3 NH3 + 4-methyl-5-(2-phosphonooxyethyl)thiazole  (cytosol)

797. r0097YCM606R00006
   2 pyruvate → CO2 + 2-Acetolactate  (cytosol)

798. r83iLC915R05071
   2-Acetolactate → 3-hydroxy-3-methyl-2-oxobutanoate  (cytosol)